Thiamine metabolism in Oxalobacter formigenes OXCC13
Subsystem of AGORA 1.03 Oxalobacter formigenes OXCC13, a genome-scale metabolic model of Oxalobacter formigenes OXCC13. It holds 8 reactions and 9 genes.

reaction | equation | compartment | EC | gene rule | PMID
4-amino-5-hydroxymethyl-2-methylpyrimidine synthetase | 5-amino-1-(5-phospho-D-ribosyl)imidazole + H2O → 4-Amino-5-hydroxymethyl-2-methylpyrimidine + glycolaldehyde + 0.5 O2 + phosphate | cytosol | - | 556269.4.peg.769 | -
hydroxymethylpyrimidine kinase (ATP) | 4-Amino-5-hydroxymethyl-2-methylpyrimidine + ATP → 4-Amino-2-methyl-5-phosphomethylpyrimidine + ADP + H+ | cytosol | 2.7.1.49 | 556269.4.peg.2352 or 556269.4.peg.766 | -
phosphomethylpyrimidine kinase | 4-Amino-2-methyl-5-phosphomethylpyrimidine + ATP → 2-Methyl-4-amino-5-hydroxymethylpyrimidine diphosphate + ADP | cytosol | 2.7.4.7 | 556269.4.peg.2352 or 556269.4.peg.766 | -
thiamine-phosphate diphosphorylase | 2-Methyl-4-amino-5-hydroxymethylpyrimidine diphosphate + 4-Methyl-5-(2-phosphoethyl)-thiazole + H+ → Diphosphate + Thiamin monophosphate | cytosol | 2.5.1.3 | 556269.4.peg.765 | -
thiamine-phosphate kinase | ATP + Thiamin monophosphate → ADP + Thiamine diphosphate | cytosol | 2.7.4.16 | 556269.4.peg.686 | -
hydroxyethylthiazole kinase | 4-Methyl-5-(2-hydroxyethyl)-thiazole + ATP → 4-Methyl-5-(2-phosphoethyl)-thiazole + ADP + H+ | cytosol | 2.7.1.50 | 556269.4.peg.67 | -
thiazole phosphate synthesis | ATP + L-cysteine + 1-deoxy-D-xylulose 5-phosphate + L-tyrosine → 4-Hydroxy-benzyl alcohol + 4-Methyl-5-(2-phosphoethyl)-thiazole + L-alanine + AMP + CO2 + H2O + H+ + Diphosphate | cytosol | - | 556269.4.peg.767 and 556269.4.peg.824 | -
Thiamin Pyrophosphokinase (Ec 2.7.6.2) | ATP + Thiamin → AMP + H+ + Thiamine diphosphate | cytosol | 2.7.6.2 | 556269.4.peg.1526 | -

Genes: 556269.4.peg.769, 556269.4.peg.67, 556269.4.peg.2352, 556269.4.peg.766, 556269.4.peg.767, 556269.4.peg.824, 556269.4.peg.1526, 556269.4.peg.686, 556269.4.peg.765